A KEGG organism pathway
Organism: Bacillus anthracis H9401 (Prokaryotes > Bacteria > Bacilli > Bacillus) (part 1 of 7)
Genes are placed on KEGG's reference pathway by orthology. The organism may not use every step.

Reaction sequence 1:
1) Acetyl-[acyl-carrier protein] + Malonyl-[acyl-carrier protein] <=> Acetoacetyl-[acp]. Acetyl-[acyl-carrier protein] + Malonyl-[acyl-carrier protein] <=> Acetoacetyl-[acp] + CO2 + Acyl-carrier protein (R04355, EC 2.3.1.179). Catalysed by 3-oxoacyl-[acyl-carrier-protein] synthase II: H9401_1114.
2) Acetoacetyl-[acp] <=> (3R)-3-Hydroxybutanoyl-[acyl-carrier protein]. (3R)-3-Hydroxybutanoyl-[acyl-carrier protein] + NADP+ <=> Acetoacetyl-[acp] + NADPH + H+ (R04533, EC 1.1.1.100). Catalysed by 3-oxoacyl-[acyl-carrier protein] reductase: H9401_0165, H9401_1746, H9401_3057, H9401_3433, H9401_3736, H9401_3800, H9401_4650.
3) (3R)-3-Hydroxybutanoyl-[acyl-carrier protein] <=> But-2-enoyl-[acyl-carrier protein]. (3R)-3-Hydroxybutanoyl-[acyl-carrier protein] <=> But-2-enoyl-[acyl-carrier protein] + H2O (R04428, EC 4.2.1.59). Catalysed by 3-hydroxyacyl-[acyl-carrier-protein] dehydratase: H9401_2767, H9401_5249.
4) But-2-enoyl-[acyl-carrier protein] <=> Butyryl-[acp]. Butyryl-[acp] + NAD+ <=> But-2-enoyl-[acyl-carrier protein] + NADH + H+ (R04429, EC 1.3.1.9). Catalysed by enoyl-[acyl-carrier protein] reductase I: H9401_1158. Alternatively: Butyryl-[acp] + NADP+ <=> But-2-enoyl-[acyl-carrier protein] + NADPH + H+ (R04430, EC 1.3.1.10). Catalysed by enoyl-[acyl-carrier protein] reductase I: H9401_1158.
5) Butyryl-[acp] + Malonyl-[acyl-carrier protein] <=> 3-Oxohexanoyl-[acp]. Butyryl-[acp] + Malonyl-[acyl-carrier protein] <=> 3-Oxohexanoyl-[acp] + CO2 + Acyl-carrier protein (R04952, EC 2.3.1.179). Catalysed by 3-oxoacyl-[acyl-carrier-protein] synthase II: H9401_1114.
6) 3-Oxohexanoyl-[acp] <=> (3R)-3-Hydroxyhexanoyl-[acyl-carrier protein]. (3R)-3-Hydroxyhexanoyl-[acyl-carrier protein] + NADP+ <=> 3-Oxohexanoyl-[acp] + NADPH + H+ (R04953, EC 1.1.1.100). Catalysed by 3-oxoacyl-[acyl-carrier protein] reductase: H9401_0165, H9401_1746, H9401_3057, H9401_3433, H9401_3736, H9401_3800, H9401_4650.
7) (3R)-3-Hydroxyhexanoyl-[acyl-carrier protein] <=> trans-Hex-2-enoyl-[acp]. (3R)-3-Hydroxyhexanoyl-[acyl-carrier protein] <=> trans-Hex-2-enoyl-[acp] + H2O (R04954, EC 4.2.1.59). Catalysed by 3-hydroxyacyl-[acyl-carrier-protein] dehydratase: H9401_2767, H9401_5249.
8) trans-Hex-2-enoyl-[acp] <=> Hexanoyl-[acp]. Hexanoyl-[acp] + NAD+ <=> trans-Hex-2-enoyl-[acp] + NADH + H+ (R04955, EC 1.3.1.9). Catalysed by enoyl-[acyl-carrier protein] reductase I: H9401_1158. Alternatively: Hexanoyl-[acp] + NADP+ <=> trans-Hex-2-enoyl-[acp] + NADPH + H+ (R04956, EC 1.3.1.10). Catalysed by enoyl-[acyl-carrier protein] reductase I: H9401_1158.
9) Hexanoyl-[acp] + Malonyl-[acyl-carrier protein] <=> 3-Oxooctanoyl-[acp]. Hexanoyl-[acp] + Malonyl-[acyl-carrier protein] <=> 3-Oxooctanoyl-[acp] + CO2 + Acyl-carrier protein (R04957, EC 2.3.1.179). Catalysed by 3-oxoacyl-[acyl-carrier-protein] synthase II: H9401_1114.
10) 3-Oxooctanoyl-[acp] <=> (3R)-3-Hydroxyoctanoyl-[acyl-carrier protein]. (3R)-3-Hydroxyoctanoyl-[acyl-carrier protein] + NADP+ <=> 3-Oxooctanoyl-[acp] + NADPH + H+ (R04536, EC 1.1.1.100). Catalysed by 3-oxoacyl-[acyl-carrier protein] reductase: H9401_0165, H9401_1746, H9401_3057, H9401_3433, H9401_3736, H9401_3800, H9401_4650.
11) (3R)-3-Hydroxyoctanoyl-[acyl-carrier protein] <=> trans-Oct-2-enoyl-[acp]. (3R)-3-Hydroxyoctanoyl-[acyl-carrier protein] <=> trans-Oct-2-enoyl-[acp] + H2O (R04537, EC 4.2.1.59). Catalysed by 3-hydroxyacyl-[acyl-carrier-protein] dehydratase: H9401_2767, H9401_5249.
12) trans-Oct-2-enoyl-[acp] <=> Octanoyl-[acp]. Octanoyl-[acp] + NAD+ <=> trans-Oct-2-enoyl-[acp] + NADH + H+ (R04958, EC 1.3.1.9). Catalysed by enoyl-[acyl-carrier protein] reductase I: H9401_1158. Alternatively: Octanoyl-[acp] + NADP+ <=> trans-Oct-2-enoyl-[acp] + NADPH + H+ (R04959, EC 1.3.1.10). Catalysed by enoyl-[acyl-carrier protein] reductase I: H9401_1158.
13) Octanoyl-[acp] + Malonyl-[acyl-carrier protein] <=> 3-Oxodecanoyl-[acp]. Octanoyl-[acp] + Malonyl-[acyl-carrier protein] <=> 3-Oxodecanoyl-[acp] + CO2 + Acyl-carrier protein (R04960, EC 2.3.1.179). Catalysed by 3-oxoacyl-[acyl-carrier-protein] synthase II: H9401_1114.
14) 3-Oxodecanoyl-[acp] <=> (3R)-3-Hydroxydecanoyl-[acyl-carrier protein]. (3R)-3-Hydroxydecanoyl-[acyl-carrier protein] + NADP+ <=> 3-Oxodecanoyl-[acp] + NADPH (R04534, EC 1.1.1.100). Catalysed by 3-oxoacyl-[acyl-carrier protein] reductase: H9401_0165, H9401_1746, H9401_3057, H9401_3433, H9401_3736, H9401_3800, H9401_4650.
15) (3R)-3-Hydroxydecanoyl-[acyl-carrier protein] <=> trans-Dec-2-enoyl-[acp]. (3R)-3-Hydroxydecanoyl-[acyl-carrier protein] <=> trans-Dec-2-enoyl-[acp] + H2O (R04535, EC 4.2.1.59). Catalysed by 3-hydroxyacyl-[acyl-carrier-protein] dehydratase: H9401_2767, H9401_5249.
16) trans-Dec-2-enoyl-[acp] <=> Decanoyl-[acp]. Decanoyl-[acp] + NAD+ <=> trans-Dec-2-enoyl-[acp] + NADH + H+ (R04961, EC 1.3.1.9). Catalysed by enoyl-[acyl-carrier protein] reductase I: H9401_1158. Alternatively: Decanoyl-[acp] + NADP+ <=> trans-Dec-2-enoyl-[acp] + NADPH + H+ (R04962, EC 1.3.1.10). Catalysed by enoyl-[acyl-carrier protein] reductase I: H9401_1158.
17) Decanoyl-[acp] + Malonyl-[acyl-carrier protein] <=> 3-Oxododecanoyl-[acp]. Decanoyl-[acp] + Malonyl-[acyl-carrier protein] <=> 3-Oxododecanoyl-[acp] + CO2 + Acyl-carrier protein (R04963, EC 2.3.1.179). Catalysed by 3-oxoacyl-[acyl-carrier-protein] synthase II: H9401_1114.
18) 3-Oxododecanoyl-[acp] <=> (3R)-3-Hydroxydodecanoyl-[acyl-carrier protein]. (3R)-3-Hydroxydodecanoyl-[acyl-carrier protein] + NADP+ <=> 3-Oxododecanoyl-[acp] + NADPH + H+ (R04964, EC 1.1.1.100). Catalysed by 3-oxoacyl-[acyl-carrier protein] reductase: H9401_0165, H9401_1746, H9401_3057, H9401_3433, H9401_3736, H9401_3800, H9401_4650.
19) (3R)-3-Hydroxydodecanoyl-[acyl-carrier protein] <=> trans-Dodec-2-enoyl-[acp]. (3R)-3-Hydroxydodecanoyl-[acyl-carrier protein] <=> trans-Dodec-2-enoyl-[acp] + H2O (R04965, EC 4.2.1.59). Catalysed by 3-hydroxyacyl-[acyl-carrier-protein] dehydratase: H9401_2767, H9401_5249.
20) trans-Dodec-2-enoyl-[acp] <=> Dodecanoyl-[acyl-carrier protein]. Dodecanoyl-[acyl-carrier protein] + NAD+ <=> trans-Dodec-2-enoyl-[acp] + NADH + H+ (R04724, EC 1.3.1.9). Catalysed by enoyl-[acyl-carrier protein] reductase I: H9401_1158. Alternatively: Dodecanoyl-[acyl-carrier protein] + NADP+ <=> trans-Dodec-2-enoyl-[acp] + NADPH + H+ (R04725, EC 1.3.1.10). Catalysed by enoyl-[acyl-carrier protein] reductase I: H9401_1158.
21) Dodecanoyl-[acyl-carrier protein] + Malonyl-[acyl-carrier protein] <=> 3-Oxotetradecanoyl-[acp]. Dodecanoyl-[acyl-carrier protein] + Malonyl-[acyl-carrier protein] <=> 3-Oxotetradecanoyl-[acp] + CO2 + Acyl-carrier protein (R04726, EC 2.3.1.179). Catalysed by 3-oxoacyl-[acyl-carrier-protein] synthase II: H9401_1114.
22) 3-Oxotetradecanoyl-[acp] <=> (3R)-3-Hydroxytetradecanoyl-[acyl-carrier protein]. (3R)-3-Hydroxytetradecanoyl-[acyl-carrier protein] + NADP+ <=> 3-Oxotetradecanoyl-[acp] + NADPH + H+ (R04566, EC 1.1.1.100). Catalysed by 3-oxoacyl-[acyl-carrier protein] reductase: H9401_0165, H9401_1746, H9401_3057, H9401_3433, H9401_3736, H9401_3800, H9401_4650.
23) (3R)-3-Hydroxytetradecanoyl-[acyl-carrier protein] <=> trans-Tetradec-2-enoyl-[acp]. (3R)-3-Hydroxytetradecanoyl-[acyl-carrier protein] <=> trans-Tetradec-2-enoyl-[acp] + H2O (R04568, EC 4.2.1.59). Catalysed by 3-hydroxyacyl-[acyl-carrier-protein] dehydratase: H9401_2767, H9401_5249.
24) trans-Tetradec-2-enoyl-[acp] <=> Tetradecanoyl-[acp]. Tetradecanoyl-[acp] + NAD+ <=> trans-Tetradec-2-enoyl-[acp] + NADH + H+ (R04966, EC 1.3.1.9). Catalysed by enoyl-[acyl-carrier protein] reductase I: H9401_1158. Alternatively: Tetradecanoyl-[acp] + NADP+ <=> trans-Tetradec-2-enoyl-[acp] + NADPH + H+ (R04967, EC 1.3.1.10). Catalysed by enoyl-[acyl-carrier protein] reductase I: H9401_1158.
25) Tetradecanoyl-[acp] + Malonyl-[acyl-carrier protein] <=> 3-Oxohexadecanoyl-[acp]. Tetradecanoyl-[acp] + Malonyl-[acyl-carrier protein] <=> 3-Oxohexadecanoyl-[acp] + CO2 + Acyl-carrier protein (R04968, EC 2.3.1.179). Catalysed by 3-oxoacyl-[acyl-carrier-protein] synthase II: H9401_1114.
26) 3-Oxohexadecanoyl-[acp] <=> (3R)-3-Hydroxypalmitoyl-[acyl-carrier protein]. (3R)-3-Hydroxypalmitoyl-[acyl-carrier protein] + NADP+ <=> 3-Oxohexadecanoyl-[acp] + NADPH + H+ (R04543, EC 1.1.1.100). Catalysed by 3-oxoacyl-[acyl-carrier protein] reductase: H9401_0165, H9401_1746, H9401_3057, H9401_3433, H9401_3736, H9401_3800, H9401_4650.
27) (3R)-3-Hydroxypalmitoyl-[acyl-carrier protein] <=> trans-Hexadec-2-enoyl-[acp]. (3R)-3-Hydroxypalmitoyl-[acyl-carrier protein] <=> trans-Hexadec-2-enoyl-[acp] + H2O (R04544, EC 4.2.1.59). Catalysed by 3-hydroxyacyl-[acyl-carrier-protein] dehydratase: H9401_2767, H9401_5249.
28) trans-Hexadec-2-enoyl-[acp] <=> Hexadecanoyl-[acp]. Hexadecanoyl-[acp] + NAD+ <=> trans-Hexadec-2-enoyl-[acp] + NADH + H+ (R04969, EC 1.3.1.9). Catalysed by enoyl-[acyl-carrier protein] reductase I: H9401_1158. Alternatively: Hexadecanoyl-[acp] + NADP+ <=> trans-Hexadec-2-enoyl-[acp] + NADPH + H+ (R04970, EC 1.3.1.10). Catalysed by enoyl-[acyl-carrier protein] reductase I: H9401_1158.

Reaction sequence 2:
1) Acetyl-CoA + Oxaloacetate <=> Citrate. Citrate + CoA <=> Acetyl-CoA + H2O + Oxaloacetate (R00351, EC 2.3.3.1, 2.3.3.5). Catalysed by citrate synthase: H9401_2228, H9401_4617.
2) Citrate <=> Isocitrate. Citrate <=> cis-Aconitate + H2O (R01325, EC 4.2.1.3). Catalysed by aconitate hydratase: H9401_3495. Then: Isocitrate <=> cis-Aconitate + H2O (R01900, EC 4.2.1.3). Catalysed by aconitate hydratase: H9401_3495. Alternatively: Citrate <=> Isocitrate (R01324, EC 4.2.1.3). Catalysed by aconitate hydratase: H9401_3495.
3) Isocitrate <=> 2-Oxoglutarate. Isocitrate + NADP+ <=> Oxalosuccinate + NADPH + H+ (R01899, EC 1.1.1.42). Catalysed by isocitrate dehydrogenase: H9401_4616. Then: Oxalosuccinate <=> 2-Oxoglutarate + CO2 (R00268, EC 1.1.1.42). Catalysed by isocitrate dehydrogenase: H9401_4616. Alternatively: Isocitrate + NADP+ <=> 2-Oxoglutarate + CO2 + NADPH + H+ (R00267, EC 1.1.1.42). Catalysed by isocitrate dehydrogenase: H9401_4616.
4) 2-Oxoglutarate + Enzyme N6-(lipoyl)lysine => [Dihydrolipoyllysine-residue succinyltransferase] S-succinyldihydrolipoyllysine. 2-Oxoglutarate + Thiamin diphosphate <=> 3-Carboxy-1-hydroxypropyl-ThPP + CO2 (R00621, EC 1.2.4.2). Catalysed by 2-oxoglutarate dehydrogenase E1 component: H9401_1193. Then: 3-Carboxy-1-hydroxypropyl-ThPP + Enzyme N6-(lipoyl)lysine <=> [Dihydrolipoyllysine-residue succinyltransferase] S-succinyldihydrolipoyllysine + Thiamin diphosphate (R03316, EC 1.2.4.2). Catalysed by 2-oxoglutarate dehydrogenase E1 component: H9401_1193. Alternatively: 2-Oxoglutarate + Enzyme N6-(lipoyl)lysine <=> [Dihydrolipoyllysine-residue succinyltransferase] S-succinyldihydrolipoyllysine + CO2 (R01700, EC 1.2.4.2). Catalysed by 2-oxoglutarate dehydrogenase E1 component: H9401_1193.
5) [Dihydrolipoyllysine-residue succinyltransferase] S-succinyldihydrolipoyllysine => Succinyl-CoA + Enzyme N6-(dihydrolipoyl)lysine. Succinyl-CoA + Enzyme N6-(dihydrolipoyl)lysine <=> CoA + [Dihydrolipoyllysine-residue succinyltransferase] S-succinyldihydrolipoyllysine (R02570, EC 2.3.1.61). Catalysed by 2-oxoglutarate dehydrogenase E2 component (dihydrolipoamide succinyltransferase): H9401_1192.
6) Enzyme N6-(dihydrolipoyl)lysine <=> Enzyme N6-(lipoyl)lysine. Enzyme N6-(dihydrolipoyl)lysine + NAD+ <=> Enzyme N6-(lipoyl)lysine + NADH + H+ (R07618, EC 1.8.1.4). Catalysed by dihydrolipoyl dehydrogenase: H9401_2643, H9401_3986, H9401_4181.
* Alternative to steps 4-5: 2-Oxoglutarate <=> Succinyl-CoA. 2 Reduced ferredoxin + Succinyl-CoA + CO2 + 2 H+ <=> 2 Oxidized ferredoxin + 2-Oxoglutarate + CoA (R01197, EC 1.2.7.11, 1.2.7.3). Catalysed by 2-oxoglutarate/2-oxoacid ferredoxin oxidoreductase subunit alpha: H9401_3724; 2-oxoglutarate/2-oxoacid ferredoxin oxidoreductase subunit beta: H9401_3723.
7) Succinyl-CoA <=> Succinate. ATP + Succinate + CoA <=> ADP + Orthophosphate + Succinyl-CoA (R00405, EC 6.2.1.5). Catalysed by succinyl-CoA synthetase alpha subunit: H9401_3784; succinyl-CoA synthetase beta subunit: H9401_3785. Alternatively: Succinyl-CoA + Acetate <=> Acetyl-CoA + Succinate (R10343, EC 2.8.3.18). Catalysed by succinyl-CoA:acetate CoA-transferase: H9401_1760.
8) Succinate <=> Fumarate. Quinone + Succinate <=> Hydroquinone + Fumarate (R02164, EC 1.3.5.1). Catalysed by succinate dehydrogenase flavoprotein subunit: H9401_4537; succinate dehydrogenase iron-sulfur subunit: H9401_4536; succinate dehydrogenase cytochrome b subunit: H9401_4538.
9) Fumarate <=> (S)-Malate. (S)-Malate <=> Fumarate + H2O (R01082, EC 4.2.1.2). Catalysed by fumarate hydratase, class I: H9401_0403; fumarate hydratase, class II: H9401_1670.
10) (S)-Malate <=> Oxaloacetate. (S)-Malate + NAD+ <=> Oxaloacetate + NADH + H+ (R00342, EC 1.1.1.37). Catalysed by malate dehydrogenase: H9401_4615. Alternatively: (S)-Malate + Quinone <=> Oxaloacetate + Hydroquinone (R00361, EC 1.1.5.4). Catalysed by malate dehydrogenase (quinone): H9401_2836.

Reaction sequence 3 (genes listed for only part of it):
1) GTP <=> Formamidopyrimidine nucleoside triphosphate. GTP + H2O <=> Formamidopyrimidine nucleoside triphosphate (R00428, EC 3.5.4.16). Catalysed by GTP cyclohydrolase IA: H9401_1441.
2) Formamidopyrimidine nucleoside triphosphate <=> 2,5-Diaminopyrimidine nucleoside triphosphate. Formamidopyrimidine nucleoside triphosphate + H2O <=> 2,5-Diaminopyrimidine nucleoside triphosphate + Formate (R05046, EC 3.5.4.16). Catalysed by GTP cyclohydrolase IA: H9401_1441.
3) 2,5-Diaminopyrimidine nucleoside triphosphate <=> 2,5-Diamino-6-(5'-triphosphoryl-3',4'-trihydroxy-2'-oxopentyl)-amino-4-oxopyrimidine (R05048, EC 3.5.4.16). Catalysed by GTP cyclohydrolase IA: H9401_1441.
4) 2,5-Diamino-6-(5'-triphosphoryl-3',4'-trihydroxy-2'-oxopentyl)-amino-4-oxopyrimidine <=> 7,8-Dihydroneopterin 3'-triphosphate. 7,8-Dihydroneopterin 3'-triphosphate + H2O <=> 2,5-Diamino-6-(5'-triphosphoryl-3',4'-trihydroxy-2'-oxopentyl)-amino-4-oxopyrimidine (R04639, EC 3.5.4.16). Catalysed by GTP cyclohydrolase IA: H9401_1441.
5) 7,8-Dihydroneopterin 3'-triphosphate <=> Dihydroneopterin phosphate. 7,8-Dihydroneopterin 3'-triphosphate + H2O <=> Dihydroneopterin phosphate + Diphosphate (R04638, EC 3.6.1.67). Catalysed by dihydroneopterin triphosphate diphosphatase: H9401_2585.
6) Dihydroneopterin phosphate <=> 7,8-Dihydroneopterin. Reaction R04621. No gene is listed for this step.
* Alternative to steps 5-6: 7,8-Dihydroneopterin 3'-triphosphate <=> 7,8-Dihydroneopterin. 7,8-Dihydroneopterin 3'-triphosphate + 3 H2O <=> 7,8-Dihydroneopterin + 3 Orthophosphate (R04620, EC 3.1.3.1). Catalysed by alkaline phosphatase: H9401_2863, H9401_4363.
7) 7,8-Dihydroneopterin <=> 6-(Hydroxymethyl)-7,8-dihydropterin. 7,8-Dihydroneopterin <=> Glycolaldehyde + 6-(Hydroxymethyl)-7,8-dihydropterin (R03504, EC 4.1.2.25). Catalysed by 7,8-dihydroneopterin aldolase/epimerase/oxygenase: H9401_0068.
8) 6-(Hydroxymethyl)-7,8-dihydropterin <=> 6-Hydroxymethyl-7,8-dihydropterin diphosphate. ATP + 6-(Hydroxymethyl)-7,8-dihydropterin <=> AMP + 6-Hydroxymethyl-7,8-dihydropterin diphosphate (R03503, EC 2.7.6.3). Catalysed by 2-amino-4-hydroxy-6-hydroxymethyldihydropteridine diphosphokinase: H9401_0069.
9) From the product of step 7: 6-(Hydroxymethyl)-7,8-dihydropterin <=> Dihydropteroate. 6-(Hydroxymethyl)-7,8-dihydropterin + 4-Aminobenzoate <=> Dihydropteroate + H2O (R03066, EC 2.5.1.15). Catalysed by dihydropteroate synthase: H9401_0067.
10) From the product of step 8: 6-Hydroxymethyl-7,8-dihydropterin diphosphate <=> Dihydropteroate. 6-Hydroxymethyl-7,8-dihydropterin diphosphate + 4-Aminobenzoate <=> Diphosphate + Dihydropteroate (R03067, EC 2.5.1.15). Catalysed by dihydropteroate synthase: H9401_0067.
11) Dihydropteroate <=> Dihydrofolate. ATP + Dihydropteroate + L-Glutamate <=> ADP + Orthophosphate + Dihydrofolate (R02237, EC 6.3.2.12, 6.3.2.17). Catalysed by dihydrofolate synthase / folylpolyglutamate synthase: H9401_4476.
12) Dihydrofolate <=> Tetrahydrofolate. Tetrahydrofolate + NAD+ <=> Dihydrofolate + NADH + H+ (R00936, EC 1.5.1.3). Catalysed by dihydrofolate reductase: H9401_2124. Alternatively: Tetrahydrofolate + NADP+ <=> Dihydrofolate + NADPH + H+ (R00939, EC 1.5.1.3). Catalysed by dihydrofolate reductase: H9401_2124.

Reaction sequence 4:
1) beta-D-Glucose 6-phosphate <=> D-Glucono-1,5-lactone 6-phosphate. beta-D-Glucose 6-phosphate + NADP+ <=> D-Glucono-1,5-lactone 6-phosphate + NADPH + H+ (R02736, EC 1.1.1.363, 1.1.1.49). Catalysed by glucose-6-phosphate 1-dehydrogenase: H9401_3266. Alternatively: beta-D-Glucose 6-phosphate + NAD+ <=> D-Glucono-1,5-lactone 6-phosphate + NADH + H+ (R10907, EC 1.1.1.363). Catalysed by glucose-6-phosphate 1-dehydrogenase: H9401_3266.
2) D-Glucono-1,5-lactone 6-phosphate <=> 6-Phospho-D-gluconate. D-Glucono-1,5-lactone 6-phosphate + H2O <=> 6-Phospho-D-gluconate (R02035, EC 3.1.1.31). Catalysed by 6-phosphogluconolactonase: H9401_3260.
3) 6-Phospho-D-gluconate <=> D-Ribulose 5-phosphate. 6-Phospho-D-gluconate + NADP+ <=> D-Ribulose 5-phosphate + CO2 + NADPH + H+ (R01528, EC 1.1.1.44). Catalysed by 6-phosphogluconate dehydrogenase: H9401_0157, H9401_3264. Alternatively: 6-Phospho-D-gluconate + NAD+ <=> D-Ribulose 5-phosphate + CO2 + NADH + H+ (R10221, EC 1.1.1.343). Catalysed by 6-phosphogluconate dehydrogenase: H9401_0157, H9401_3264.
4) D-Ribulose 5-phosphate <=> D-Xylulose 5-phosphate (R01529, EC 5.1.3.1). Catalysed by ribulose-phosphate 3-epimerase: H9401_3809.
5) From the product of step 3: D-Ribulose 5-phosphate <=> D-Ribose 5-phosphate. D-Ribose 5-phosphate <=> D-Ribulose 5-phosphate (R01056, EC 5.3.1.6). Catalysed by ribose 5-phosphate isomerase A: H9401_2661; ribose 5-phosphate isomerase B: H9401_5304.
6) D-Ribose 5-phosphate + D-Xylulose 5-phosphate <=> Sedoheptulose 7-phosphate + D-Glyceraldehyde 3-phosphate. Sedoheptulose 7-phosphate + D-Glyceraldehyde 3-phosphate <=> D-Ribose 5-phosphate + D-Xylulose 5-phosphate (R01641, EC 2.2.1.1). Catalysed by transketolase: H9401_3265, H9401_3562.
7) Sedoheptulose 7-phosphate + D-Glyceraldehyde 3-phosphate <=> D-Erythrose 4-phosphate + D-Fructose 6-phosphate (R08575, EC 2.2.1.2). Catalysed by transaldolase: H9401_0642, H9401_3263.
8) D-Erythrose 4-phosphate + D-Xylulose 5-phosphate <=> D-Fructose 6-phosphate + D-Glyceraldehyde 3-phosphate. D-Fructose 6-phosphate + D-Glyceraldehyde 3-phosphate <=> D-Erythrose 4-phosphate + D-Xylulose 5-phosphate (R01067, EC 2.2.1.1). Catalysed by transketolase: H9401_3265, H9401_3562.
9) D-Fructose 6-phosphate <=> alpha-D-Glucose 6-phosphate. alpha-D-Glucose 6-phosphate <=> D-Fructose 6-phosphate (R13199, EC 5.3.1.9). Catalysed by glucose-6-phosphate isomerase: H9401_4897.
10) alpha-D-Glucose 6-phosphate <=> beta-D-Glucose 6-phosphate (R02739, EC 5.3.1.9). Catalysed by glucose-6-phosphate isomerase: H9401_4897.

Reaction sequence 5:
1) Pyruvate <=> (S)-2-Acetolactate. (S)-2-Acetolactate + CO2 <=> 2 Pyruvate (R00226, EC 2.2.1.6). Catalysed by acetolactate synthase I/II/III large subunit: H9401_0825, H9401_1329, H9401_1748; acetolactate synthase I/III small subunit: H9401_1330, H9401_1749.
2) (S)-2-Acetolactate <=> 3-Hydroxy-3-methyl-2-oxobutanoic acid (R05071, EC 1.1.1.86). Catalysed by ketol-acid reductoisomerase: H9401_1331, H9401_1750.
3) 3-Hydroxy-3-methyl-2-oxobutanoic acid => (R)-2,3-Dihydroxy-3-methylbutanoate. (R)-2,3-Dihydroxy-3-methylbutanoate + NADP+ <=> 3-Hydroxy-3-methyl-2-oxobutanoic acid + NADPH + H+ (R04440, EC 1.1.1.86). Catalysed by ketol-acid reductoisomerase: H9401_1331, H9401_1750.
* Alternative to steps 2-3: (S)-2-Acetolactate => (R)-2,3-Dihydroxy-3-methylbutanoate. (R)-2,3-Dihydroxy-3-methylbutanoate + NADP+ <=> (S)-2-Acetolactate + NADPH + H+ (R04439, EC 1.1.1.86). Catalysed by ketol-acid reductoisomerase: H9401_1331, H9401_1750.
4) (R)-2,3-Dihydroxy-3-methylbutanoate <=> 3-Methyl-2-oxobutanoic acid. (R)-2,3-Dihydroxy-3-methylbutanoate <=> 3-Methyl-2-oxobutanoic acid + H2O (R04441, EC 4.2.1.9). Catalysed by dihydroxy-acid dehydratase: H9401_1751.
5) 3-Methyl-2-oxobutanoic acid <=> L-Valine. L-Valine + 2-Oxoglutarate <=> 3-Methyl-2-oxobutanoic acid + L-Glutamate (R01214, EC 2.6.1.42). Catalysed by branched-chain amino acid aminotransferase: H9401_1328, H9401_1747.
6) New starting compound: 2-Oxobutanoate <=> (S)-2-Aceto-2-hydroxybutanoate. Pyruvate + 2-Oxobutanoate <=> (S)-2-Aceto-2-hydroxybutanoate + CO2 (R08648, EC 2.2.1.6). Catalysed by acetolactate synthase I/II/III large subunit: H9401_0825, H9401_1329, H9401_1748; acetolactate synthase I/III small subunit: H9401_1330, H9401_1749.
7) (S)-2-Aceto-2-hydroxybutanoate <=> (R)-3-Hydroxy-3-methyl-2-oxopentanoate (R05069, EC 1.1.1.86). Catalysed by ketol-acid reductoisomerase: H9401_1331, H9401_1750.
8) (R)-3-Hydroxy-3-methyl-2-oxopentanoate => (R)-2,3-Dihydroxy-3-methylpentanoate. (R)-2,3-Dihydroxy-3-methylpentanoate + NADP+ <=> (R)-3-Hydroxy-3-methyl-2-oxopentanoate + NADPH + H+ (R05068, EC 1.1.1.86). Catalysed by ketol-acid reductoisomerase: H9401_1331, H9401_1750.
9) (R)-2,3-Dihydroxy-3-methylpentanoate <=> (S)-3-Methyl-2-oxopentanoic acid. (R)-2,3-Dihydroxy-3-methylpentanoate <=> (S)-3-Methyl-2-oxopentanoic acid + H2O (R05070, EC 4.2.1.9). Catalysed by dihydroxy-acid dehydratase: H9401_1751.
10) (S)-3-Methyl-2-oxopentanoic acid <=> L-Isoleucine. L-Isoleucine + 2-Oxoglutarate <=> (S)-3-Methyl-2-oxopentanoic acid + L-Glutamate (R02199, EC 2.6.1.42). Catalysed by branched-chain amino acid aminotransferase: H9401_1328, H9401_1747.

Reaction sequence 6:
1) 5-Phospho-alpha-D-ribose 1-diphosphate + L-Glutamine <=> 5-Phosphoribosylamine. 5-Phosphoribosylamine + Diphosphate + L-Glutamate <=> L-Glutamine + 5-Phospho-alpha-D-ribose 1-diphosphate + H2O (R01072, EC 2.4.2.14). Catalysed by amidophosphoribosyltransferase: H9401_0272.
2) 5-Phosphoribosylamine <=> 5'-Phosphoribosylglycinamide. ATP + 5-Phosphoribosylamine + Glycine <=> ADP + Orthophosphate + 5'-Phosphoribosylglycinamide (R04144, EC 6.3.4.13). Catalysed by phosphoribosylamine---glycine ligase: H9401_0276.
3) 5'-Phosphoribosylglycinamide <=> 5'-Phosphoribosyl-N-formylglycinamide. 10-Formyltetrahydrofolate + 5'-Phosphoribosylglycinamide <=> Tetrahydrofolate + 5'-Phosphoribosyl-N-formylglycinamide (R04325, EC 2.1.2.2). Catalysed by phosphoribosylglycinamide formyltransferase 1: H9401_0274.
4) 5'-Phosphoribosyl-N-formylglycinamide <=> 2-(Formamido)-N1-(5'-phosphoribosyl)acetamidine. ATP + 5'-Phosphoribosyl-N-formylglycinamide + L-Glutamine + H2O <=> ADP + Orthophosphate + 2-(Formamido)-N1-(5'-phosphoribosyl)acetamidine + L-Glutamate (R04463, EC 6.3.5.3). Catalysed by phosphoribosylformylglycinamidine synthase subunit PurS: H9401_0269; phosphoribosylformylglycinamidine synthase subunit PurQ / glutaminase: H9401_0270; phosphoribosylformylglycinamidine synthase subunit PurL: H9401_0271.
5) 2-(Formamido)-N1-(5'-phosphoribosyl)acetamidine <=> Aminoimidazole ribotide. ATP + 2-(Formamido)-N1-(5'-phosphoribosyl)acetamidine <=> ADP + Orthophosphate + Aminoimidazole ribotide (R04208, EC 6.3.3.1). Catalysed by phosphoribosylformylglycinamidine cyclo-ligase: H9401_0273.
6) Aminoimidazole ribotide <=> 5-Carboxyamino-1-(5-phospho-D-ribosyl)imidazole. ATP + Aminoimidazole ribotide + HCO3- <=> ADP + Orthophosphate + 5-Carboxyamino-1-(5-phospho-D-ribosyl)imidazole (R07404, EC 6.3.4.18). Catalysed by 5-(carboxyamino)imidazole ribonucleotide synthase: H9401_0266.
7) 5-Carboxyamino-1-(5-phospho-D-ribosyl)imidazole <=> 1-(5-Phospho-D-ribosyl)-5-amino-4-imidazolecarboxylate (R07405, EC 5.4.99.18). Catalysed by 5-(carboxyamino)imidazole ribonucleotide mutase: H9401_0265.
8) 1-(5-Phospho-D-ribosyl)-5-amino-4-imidazolecarboxylate <=> 1-(5'-Phosphoribosyl)-5-amino-4-(N-succinocarboxamide)-imidazole. ATP + 1-(5-Phospho-D-ribosyl)-5-amino-4-imidazolecarboxylate + L-Aspartate <=> ADP + Orthophosphate + 1-(5'-Phosphoribosyl)-5-amino-4-(N-succinocarboxamide)-imidazole (R04591, EC 6.3.2.6). Catalysed by phosphoribosylaminoimidazole-succinocarboxamide synthase: H9401_0268.
9) 1-(5'-Phosphoribosyl)-5-amino-4-(N-succinocarboxamide)-imidazole <=> 1-(5'-Phosphoribosyl)-5-amino-4-imidazolecarboxamide. 1-(5'-Phosphoribosyl)-5-amino-4-(N-succinocarboxamide)-imidazole <=> Fumarate + 1-(5'-Phosphoribosyl)-5-amino-4-imidazolecarboxamide (R04559, EC 4.3.2.2). Catalysed by adenylosuccinate lyase: H9401_0267.
10) 1-(5'-Phosphoribosyl)-5-amino-4-imidazolecarboxamide <=> 1-(5'-Phosphoribosyl)-5-formamido-4-imidazolecarboxamide. 10-Formyltetrahydrofolate + 1-(5'-Phosphoribosyl)-5-amino-4-imidazolecarboxamide <=> Tetrahydrofolate + 1-(5'-Phosphoribosyl)-5-formamido-4-imidazolecarboxamide (R04560, EC 2.1.2.3). Catalysed by phosphoribosylaminoimidazolecarboxamide formyltransferase / IMP cyclohydrolase: H9401_0275.
11) 1-(5'-Phosphoribosyl)-5-formamido-4-imidazolecarboxamide <=> IMP. IMP + H2O <=> 1-(5'-Phosphoribosyl)-5-formamido-4-imidazolecarboxamide (R01127, EC 3.5.4.10). Catalysed by phosphoribosylaminoimidazolecarboxamide formyltransferase / IMP cyclohydrolase: H9401_0275.

Reaction sequence 7:
1) L-Methionine <=> S-Adenosyl-L-methionine. Orthophosphate + Diphosphate + S-Adenosyl-L-methionine <=> ATP + L-Methionine + H2O (R00177, EC 2.5.1.6). Catalysed by S-adenosylmethionine synthetase: H9401_4795.
2) S-Adenosyl-L-methionine <=> S-Adenosylmethioninamine. S-Adenosyl-L-methionine + H+ <=> S-Adenosylmethioninamine + CO2 (R00178, EC 4.1.1.50). Catalysed by S-adenosylmethionine decarboxylase: H9401_4604, H9401_5194.
3) S-Adenosylmethioninamine <=> 5'-Methylthioadenosine. S-Adenosylmethioninamine + Putrescine <=> 5'-Methylthioadenosine + Spermidine (R01920, EC 2.5.1.16). Catalysed by spermidine synthase: H9401_5193, H9401_5359.
4) 5'-Methylthioadenosine <=> 5-Methylthio-D-ribose. 5'-Methylthioadenosine + H2O <=> Adenine + 5-Methylthio-D-ribose (R01401, EC 3.2.2.9). Catalysed by adenosylhomocysteine nucleosidase: H9401_2440, H9401_2735, H9401_4391.
5) 5-Methylthio-D-ribose <=> S-Methyl-5-thio-D-ribose 1-phosphate. ATP + 5-Methylthio-D-ribose <=> ADP + S-Methyl-5-thio-D-ribose 1-phosphate (R04143, EC 2.7.1.100). Catalysed by 5-methylthioribose kinase: H9401_0322, H9401_4052.
* Alternative to steps 4-5: 5'-Methylthioadenosine <=> S-Methyl-5-thio-D-ribose 1-phosphate. 5'-Methylthioadenosine + Orthophosphate <=> Adenine + S-Methyl-5-thio-D-ribose 1-phosphate (R01402, EC 2.4.2.28). Catalysed by purine-nucleoside/S-methyl-5'-thioadenosine phosphorylase / adenosine deaminase: H9401_3851.
6) S-Methyl-5-thio-D-ribose 1-phosphate <=> S-Methyl-5-thio-D-ribulose 1-phosphate (R04420, EC 5.3.1.23). Catalysed by methylthioribose-1-phosphate isomerase: H9401_0323, H9401_4051.
7) S-Methyl-5-thio-D-ribulose 1-phosphate <=> 2,3-Diketo-5-methylthiopentyl-1-phosphate. S-Methyl-5-thio-D-ribulose 1-phosphate <=> 2,3-Diketo-5-methylthiopentyl-1-phosphate + H2O (R07392, EC 4.2.1.109). Catalysed by methylthioribulose-1-phosphate dehydratase: H9401_1262, H9401_4057.
8) 2,3-Diketo-5-methylthiopentyl-1-phosphate <=> 2-Hydroxy-3-keto-5-methylthiopentenyl-1-phosphate (R07393, EC 5.3.2.5). Catalysed by 2,3-diketo-5-methylthiopentyl-1-phosphate enolase: H9401_4055.
9) 2-Hydroxy-3-keto-5-methylthiopentenyl-1-phosphate <=> 1,2-Dihydroxy-5-(methylthio)pent-1-en-3-one. 2-Hydroxy-3-keto-5-methylthiopentenyl-1-phosphate + H2O <=> 1,2-Dihydroxy-5-(methylthio)pent-1-en-3-one + Orthophosphate (R07394, EC 3.1.3.87). Catalysed by 2-hydroxy-3-keto-5-methylthiopentenyl-1-phosphate phosphatase: H9401_4056.
10) 1,2-Dihydroxy-5-(methylthio)pent-1-en-3-one <=> 4-Methylthio-2-oxobutanoic acid. 1,2-Dihydroxy-5-(methylthio)pent-1-en-3-one + Oxygen <=> 4-Methylthio-2-oxobutanoic acid + Formate (R07364, EC 1.13.11.54). Catalysed by 1,2-dihydroxy-3-keto-5-methylthiopentene dioxygenase: H9401_4058.
11) 4-Methylthio-2-oxobutanoic acid => L-Methionine. L-Glutamine + 4-Methylthio-2-oxobutanoic acid <=> 2-Oxoglutaramate + L-Methionine (R12507, EC 2.6.1.117). Catalysed by L-glutamine---4-(methylsulfanyl)-2-oxobutanoate aminotransferase: H9401_4054.

Reaction sequence 8:
1) alpha-D-Glucose <=> alpha-D-Glucose 6-phosphate. ATP + alpha-D-Glucose <=> ADP + alpha-D-Glucose 6-phosphate (R01786, EC 2.7.1.2). Catalysed by glucokinase: H9401_4280.
2) alpha-D-Glucose 6-phosphate <=> D-Fructose 6-phosphate. Reaction R13199 (H9401_4897), as in step 9 of reaction sequence 4.
3) D-Fructose 6-phosphate <=> D-Fructose 1,6-bisphosphate. ATP + D-Fructose 6-phosphate <=> ADP + D-Fructose 1,6-bisphosphate (R00756, EC 2.7.1.11). Catalysed by 6-phosphofructokinase 1: H9401_4622.
4) D-Fructose 1,6-bisphosphate <=> Glycerone phosphate + D-Glyceraldehyde 3-phosphate (R01068, EC 4.1.2.13). Catalysed by fructose-bisphosphate aldolase, class II: H9401_2391, H9401_5321.
5) Glycerone phosphate <=> D-Glyceraldehyde 3-phosphate. D-Glyceraldehyde 3-phosphate <=> Glycerone phosphate (R01015, EC 5.3.1.1). Catalysed by triosephosphate isomerase (TIM): H9401_5117.
6) D-Glyceraldehyde 3-phosphate <=> 3-Phospho-D-glyceroyl phosphate. D-Glyceraldehyde 3-phosphate + Orthophosphate + NAD+ <=> 3-Phospho-D-glyceroyl phosphate + NADH + H+ (R01061, EC 1.2.1.12, 1.2.1.59). Catalysed by glyceraldehyde 3-phosphate dehydrogenase (phosphorylating): H9401_5119; glyceraldehyde-3-phosphate dehydrogenase (NAD(P)+) (phosphorylating): H9401_4606. Alternatively: D-Glyceraldehyde 3-phosphate + Orthophosphate + NADP+ <=> 3-Phospho-D-glyceroyl phosphate + NADPH + H+ (R01063, EC 1.2.1.59). Catalysed by glyceraldehyde-3-phosphate dehydrogenase (NAD(P)+) (phosphorylating): H9401_4606.
7) 3-Phospho-D-glyceroyl phosphate <=> 3-Phospho-D-glycerate. ATP + 3-Phospho-D-glycerate <=> ADP + 3-Phospho-D-glyceroyl phosphate (R01512, EC 2.7.2.3). Catalysed by phosphoglycerate kinase: H9401_5118.
8) 3-Phospho-D-glycerate <=> 2-Phospho-D-glycerate. 2-Phospho-D-glycerate <=> 3-Phospho-D-glycerate (R01518, EC 5.4.2.11, 5.4.2.12). Catalysed by 2,3-bisphosphoglycerate-dependent phosphoglycerate mutase: H9401_1650, H9401_1970, H9401_2364, H9401_3692, H9401_4967; 2,3-bisphosphoglycerate-independent phosphoglycerate mutase: H9401_5116.
9) 2-Phospho-D-glycerate <=> Phosphoenolpyruvate. 2-Phospho-D-glycerate <=> Phosphoenolpyruvate + H2O (R00658, EC 4.2.1.11). Catalysed by enolase 1/2/3: H9401_5115.
10) Phosphoenolpyruvate <=> Pyruvate. ATP + Pyruvate <=> ADP + Phosphoenolpyruvate (R00200, EC 2.7.1.40). Catalysed by pyruvate kinase: H9401_3220, H9401_4621.

Reaction sequence 9:
1) 5-Phospho-alpha-D-ribose 1-diphosphate <=> 1-(5-Phospho-D-ribosyl)-ATP. 1-(5-Phospho-D-ribosyl)-ATP + Diphosphate <=> ATP + 5-Phospho-alpha-D-ribose 1-diphosphate (R01071, EC 2.4.2.17). Catalysed by ATP phosphoribosyltransferase: H9401_1337; ATP phosphoribosyltransferase regulatory subunit: H9401_1336.
2) 1-(5-Phospho-D-ribosyl)-ATP <=> Phosphoribosyl-AMP. 1-(5-Phospho-D-ribosyl)-ATP + H2O <=> Phosphoribosyl-AMP + Diphosphate (R04035, EC 3.6.1.31). Catalysed by phosphoribosyl-ATP pyrophosphohydrolase: H9401_1344.
3) Phosphoribosyl-AMP <=> 5-(5-Phospho-D-ribosylaminoformimino)-1-(5-phosphoribosyl)-imidazole-4-carboxamide. Phosphoribosyl-AMP + H2O <=> 5-(5-Phospho-D-ribosylaminoformimino)-1-(5-phosphoribosyl)-imidazole-4-carboxamide (R04037, EC 3.5.4.19). Catalysed by phosphoribosyl-AMP cyclohydrolase: H9401_1343.
4) 5-(5-Phospho-D-ribosylaminoformimino)-1-(5-phosphoribosyl)-imidazole-4-carboxamide <=> N-(5'-Phospho-D-1'-ribulosylformimino)-5-amino-1-(5''-phospho-D-ribosyl)-4-imidazolecarboxamide (R04640, EC 5.3.1.16). Catalysed by phosphoribosylformimino-5-aminoimidazole carboxamide ribotide isomerase: H9401_1341.
5) N-(5'-Phospho-D-1'-ribulosylformimino)-5-amino-1-(5''-phospho-D-ribosyl)-4-imidazolecarboxamide <=> D-erythro-1-(Imidazol-4-yl)glycerol 3-phosphate. N-(5'-Phospho-D-1'-ribulosylformimino)-5-amino-1-(5''-phospho-D-ribosyl)-4-imidazolecarboxamide + L-Glutamine <=> D-erythro-1-(Imidazol-4-yl)glycerol 3-phosphate + 1-(5'-Phosphoribosyl)-5-amino-4-imidazolecarboxamide + L-Glutamate (R04558, EC 4.3.2.10). Catalysed by imidazole glycerol-phosphate synthase subunit HisF: H9401_1342; imidazole glycerol-phosphate synthase subunit HisH: H9401_1340.
6) D-erythro-1-(Imidazol-4-yl)glycerol 3-phosphate <=> 3-(Imidazol-4-yl)-2-oxopropyl phosphate. D-erythro-1-(Imidazol-4-yl)glycerol 3-phosphate <=> 3-(Imidazol-4-yl)-2-oxopropyl phosphate + H2O (R03457, EC 4.2.1.19). Catalysed by imidazoleglycerol-phosphate dehydratase: H9401_1339.

Name of this pathway: Metabolic pathways - Bacillus anthracis H9401
KEGG pathway bax01100
Class: Pathway map
